GCF_964250005.1 (pascalaldo/bigg_models_data): Cysteine Metabolism
Organism: an organism or community that the file does not name
5 reactions and 13 genes.
The model file names no subsystems; reactions are grouped by the subsystem or pathway that their identifiers have in BiGG, VMH, KEGG or MetaCyc, so a group may be only a fragment of its pathway.

- Cys Gly + H2O => L-Cysteine + Glycine in the cytosol. Alanyl aminopeptidase (cys-gly) (EC 3.4.11.1, 3.4.11.2, 3.4.11.23, 3.4.13.-, 3.4.13.18), encoded by CLOINNGCF_964250005_00990 or CLOINNGCF_964250005_17630 or CLOINNGCF_964250005_17760 or (CLOINNGCF_964250005_10745 and CLOINNGCF_964250005_13235). Rhea 28783, 28784; KEGG R00899; MetaNetX MNXR95828.
- L-Cysteine + H2O => Hydrogen sulfide + Ammonium + Pyruvate in the cytosol. Cysteine Desulfhydrase (EC 4.4.1.1, 4.4.1.28, 4.4.1.8), encoded by CLOINNGCF_964250005_01980 or CLOINNGCF_964250005_04525 or CLOINNGCF_964250005_17625 or CLOINNGCF_964250005_19160. Rhea 24931, 24932; KEGG R00782; MetaNetX MNXR96994.
- O-Acetyl-L-serine + Hydrogen sulfide => Acetate + L-Cysteine + H+ in the cytosol. Cysteine synthase (EC 2.5.1.47, 2.5.1.65), encoded by CLOINNGCF_964250005_09760 or CLOINNGCF_964250005_15780 or CLOINNGCF_964250005_19700. Rhea 14829, 14830; KEGG R00897; MetaNetX MNXR97007.
- L-Cysteine <=> L-Alanine + Sulfur in the cytosol. Cysteine desulfurase, encoded by CLOINNGCF_964250005_00990. MetaNetX MNXR138195.
- Acetyl-CoA + L-Serine <=> O-Acetyl-L-serine + CoA in the cytosol. Serine O-acetyltransferase (EC 2.3.1.30), encoded by CLOINNGCF_964250005_19695. Rhea 24560, 24561; KEGG R00586; MetaNetX MNXR104275.